blankName (saracardoso/Metabolic_Models): Beta oxidation of di-unsaturated fatty acids (n-6) (mitochondrial)
Organism: Homo sapiens
19 reactions and 16 genes.

reaction | equation | compartment | EC | gene rule | PMID
MAR03275 | FAD + linoleoyl-CoA -> FADH2 + trans,cis,cis-2,9,12-octadecatrienoyl-CoA | mitochondria | 1.3.8.7, 1.3.8.8, 1.3.8.9, 1.3.99.- | ACADVL or ACADL or ACADM or ACAD9 | 8973539, 10407780, 11356167
MAR03277 | H2O + trans,cis,cis-2,9,12-octadecatrienoyl-CoA -> (3S)-3-hydroxylinoleoyl-CoA | mitochondria | 4.2.1.17 | HADHA and EHHADH and ECHS1 | 9920399, 10407780, 7923814, 9568246
MAR03278 | (3S)-3-hydroxylinoleoyl-CoA + NAD+ -> 3-oxolinoleoyl-CoA + H+ + NADH | mitochondria | 1.1.1.35, 1.1.1.211 | HSD17B10 and HADHA and HADH | 7846063
MAR03279 | 3-oxolinoleoyl-CoA + CoA -> acetyl-CoA + cis,cis-palmito-7,10-dienoyl-CoA | mitochondria | 2.3.1.16, 1.1.1.211 | HADHA and HADHB and ACAA2 | 10407780, 9920399, 7923814, 9568246
MAR03280 | cis,cis-palmito-7,10-dienoyl-CoA + FAD -> FADH2 + trans,cis,cis-2,7,10-hexadecatrienoyl-CoA | mitochondria | 1.3.8.7, 1.3.8.8, 1.3.8.9, 1.3.99.- | ACADVL or ACADL or ACADM or ACAD9 | 8973539, 10407780, 11356167
MAR03281 | H2O + trans,cis,cis-2,7,10-hexadecatrienoyl-CoA -> (3S)-3-hydroxy-cis,cis-palmito-7,10-dienoyl-CoA | mitochondria | 4.2.1.17 | HADHA and EHHADH and ECHS1 | 9920399, 9568246, 7923814, 10407780, 7775433, 10407780
MAR03282 | (3S)-3-hydroxy-cis,cis-palmito-7,10-dienoyl-CoA + NAD+ -> 3-oxo-cis,cis-7,10-hexadecadienoyl-CoA + H+ + NADH | mitochondria | 1.1.1.35, 1.1.1.211 | HSD17B10 and HADHA and HADH | 10407780, 7775433
MAR03283 | 3-oxo-cis,cis-7,10-hexadecadienoyl-CoA + CoA -> acetyl-CoA + cis,cis-myristo-5,8-dienoyl-CoA | mitochondria | 2.3.1.16, 1.1.1.211 | HADHA and HADHB and ACAA2 | 10407780, 9568246, 7923814, 9920399, 7775433, 10407780
MAR03284 | cis,cis-myristo-5,8-dienoyl-CoA + FAD -> FADH2 + trans-2-cis,cis-5,8-tetradecatrienoyl-CoA | mitochondria | 1.3.8.7, 1.3.8.8, 1.3.8.9, 1.3.99.- | ACADVL or ACADL or ACADM or ACAD9 | 8973539, 10407780, 11356167 Closed in the default model.
MAR03285 | H2O + trans-2-cis,cis-5,8-tetradecatrienoyl-CoA -> 3(S)-hydroxy-(5Z,8Z)-tetradecadienoyl-CoA | mitochondria | 4.2.1.17 | HADHA and EHHADH and ECHS1 | -
MAR03286 | 3(S)-hydroxy-(5Z,8Z)-tetradecadienoyl-CoA + NAD+ -> 3-oxo-cis,cis-5,8-tetradecadienoyl-CoA + H+ + NADH | mitochondria | 1.1.1.35, 1.1.1.211 | HSD17B10 and HADHA and HADH | -
MAR03287 | 3-oxo-cis,cis-5,8-tetradecadienoyl-CoA + CoA -> acetyl-CoA + cis,cis-3,6-dodecadienoyl-CoA | mitochondria | 2.3.1.16, 1.1.1.211 | HADHA and HADHB and ACAA2 | -
MAR03288 | cis,cis-3,6-dodecadienoyl-CoA -> trans,cis-lauro-2,6-dienoyl-CoA | mitochondria | 5.3.3.8, 5.3.3.- | ECH1 or ECI1 or ECI2 or EHHADH | 10407780
MAR03290 | H2O + trans,cis-lauro-2,6-dienoyl-CoA -> (3S)-3-hydroxydodec-cis-6-enoyl-CoA | mitochondria | 4.2.1.17 | HADHA and EHHADH and ECHS1 | 9920399, 10407780, 7923814, 9568246
MAR03292 | (3S)-3-hydroxydodec-cis-6-enoyl-CoA + NAD+ -> 3-oxolaur-6-cis-enoyl-CoA + H+ + NADH | mitochondria | 1.1.1.35, 1.1.1.211 | HSD17B10 and HADHA and HADH | -
MAR03293 | 3-oxolaur-6-cis-enoyl-CoA + CoA -> 4-cis-decenoyl-CoA + acetyl-CoA | mitochondria | 2.3.1.16, 1.1.1.211 | HADHA and HADHB and ACAA2 | 7923814, 9920399, 10407780, 9568246
MAR03294 | 4-cis-decenoyl-CoA + FAD -> 2-trans-4-cis-decadienoyl-CoA + FADH2 | mitochondria | 1.3.8.7, 1.3.8.8, 1.3.8.9, 1.3.99.- | ACADVL or ACADL or ACADM or ACAD9 | 8973539, 10407780, 11356167 Closed in the default model.
MAR03296 | 2-trans-4-cis-decadienoyl-CoA + H+ + NADH -> NAD+ + trans-3-decenoyl-CoA | mitochondria | 1.3.1.34 | DECR1 or DECR2 | 7775433, 11356164 Closed in the default model.
MAR03298 | (2E)-decenoyl-CoA <-> trans-3-decenoyl-CoA | mitochondria | 5.3.3.8 | ECI1 or ECI2 | 11356164, 7775433